Aflatoxin biosynthesis in Plasmodium falciparum (isolate HB3)
Subsystem of Path2Models BMID000000141246, a genome-scale metabolic model of Plasmodium falciparum (isolate HB3). It holds 1 reaction and 1 gene.
The model assigns no subsystems; reactions are grouped by the KEGG pathway of their KEGG reaction, so a group may be only a fragment of its pathway. Arrows are two-way because the pipeline did not curate directions.

reaction | equation | compartment | EC | gene rule | PMID
MNXR358_i: Acetyl-CoA:carbon-dioxide ligase (ADP-forming) | H(+) + malonyl-CoA(5-) + ADP + phosphate <=> acetyl-CoA(4-) + ATP + bicarbonate | intracellular | 6.4.1.2 | PFHG_00044 | -